One subsystem of DF (cumbof/muODE), a genome-scale metabolic model of an organism or community that the file does not name: 6 reactions and 6 genes.

- D-Mannonate => H2O + 2-keto-3-deoxygluconate in the cytosol. D-mannonate hydro-lyase (EC 4.2.1.8), encoded by CP102279_1_2409. MetaNetX MNXR101679.
- ATP + 2-keto-3-deoxygluconate => H+ + ADP + 2-Keto-3-deoxy-6-phosphogluconate in the cytosol. ATP:2-dehydro-3-deoxy-D-gluconate 6-phosphotransferase (EC 2.7.1.178, 2.7.1.45), encoded by CP102279_1_997. MetaNetX MNXR97216.
- 2-Keto-3-deoxy-6-phosphogluconate <=> Pyruvate + Glyceraldehyde3-phosphate in the cytosol. 2-dehydro-3-deoxy-D-gluconate-6-phosphate D-glyceraldehyde-3-phosphate-lyase (EC 4.1.2.55, 4.1.2.14), encoded by CP102279_1_364. KEGG R05605; MetaNetX MNXR97897.
- 2-Dehydro-3-deoxy-D-galactonate 6-phosphate <=> Pyruvate + Glyceraldehyde3-phosphate in the cytosol. 2-dehydro-3-deoxy-D-galactonate-6-phosphate D-glyceraldehyde-3-phosphate-lyase (pyruvate-forming) (EC 4.1.2.55, 4.1.2.14), encoded by CP102279_1_364. KEGG R01064; MetaNetX MNXR97220.
- (2R)-2-hydroxy-4-oxopentanedioate <=> Pyruvate + Glyoxalate in the cytosol. D-4-Hydroxy-2-oxoglutarate glyoxylate-lyase (EC 4.1.1.112), encoded by CP102279_1_1377 or CP102279_1_1378 or CP102279_1_364 or CP102279_1_637.
- ATP + 2-keto-3-deoxygluconate => H+ + ADP + 2-Dehydro-3-deoxy-D-galactonate 6-phosphate in the cytosol. ATP:2-dehydro-3-deoxy-D-gluconate 6-phosphotransferase (EC 2.7.1.178, 2.7.1.45), encoded by CP102279_1_997.

Genes: CP102279_1_364, CP102279_1_997, CP102279_1_2409, CP102279_1_1377, CP102279_1_1378, CP102279_1_637

Subsystem: D-fructuronate degradation